Glutathione metabolism in an organism or community that the file does not name
Subsystem of iCB925 (desmondlun/MOST), a genome-scale metabolic model of an organism or community that the file does not name. It holds 4 reactions and 5 genes.

1. AMACAPT
   15dap + ametam → 5mta + aminopropylcdvn + h  (cytoplasm)
   Genes: Cbei_4410

2. Alanyl aminopeptidase (cys-gly) (AMPTASECG), EC 3.4.11.2
   cgly + h2o → cys-L + gly  (cytoplasm)
   Genes: Cbei_2737

3. Gamma-glutamylcysteine synthetase (GLUCYS), EC 6.3.2.2
   atp + cys-L + glu-L → adp + glucys + h + pi  (cytoplasm)
   Genes: Cbei_1862

4. GTHP
   2 gthrd + h2o2 ⇌ gthox + 2 h2o  (cytoplasm)
   Genes: Cbei_0389 or Cbei_0777

Genes: Cbei_4410, Cbei_2737, Cbei_1862, Cbei_0389, Cbei_0777